Seed170187_1_SEED_model (streppneumo/isp): Terpenoid backbone biosynthesis
Organism: an organism or community that the file does not name
10 reactions and 9 genes.
The model file names no subsystems; reactions are grouped by the subsystem or pathway that their identifiers have in BiGG, VMH, KEGG or MetaCyc, so a group may be only a fragment of its pathway.

1. CTP: 2-C-Methyl-D-erythritol 4-phosphate cytidylyltransferase, EC 2.7.7.60
   2-C-methyl-D-erythritol4-phosphate + CTP ⇌ 4--cytidine5-diphospho-2-C-methyl-D-erythritol + PPi  (cytosol)
   Genes: 0000000.0.peg.1182 or 0000000.0.peg.1185

2. (R)-Mevalonate:NADP+ oxidoreductase (CoA acylating), EC 1.1.1.34
   2 H+ + HMG-CoA + 2 NADPH → 2 NADP + Mevalonic acid + CoA  (cytosol)
   Genes: 0000000.0.peg.1610

3. ATP:(R)-mevalonate 5-phosphotransferase, EC 2.7.1.36
   ATP + Mevalonic acid ⇌ 5-phosphomevalonate + ADP  (cytosol)
   Genes: 0000000.0.peg.355

4. ATP:(R)-5-phosphomevalonate phosphotransferase, EC 2.7.4.2
   5-phosphomevalonate + ATP ⇌ 5-diphosphomevalonate + ADP  (cytosol)
   Genes: 0000000.0.peg.357

5. ATP:(R)-5-diphosphomevalonate carboxy-lyase (dehydrating), EC 4.1.1.33
   ATP + 5-diphosphomevalonate → Isopentenyldiphosphate + CO2 + Phosphate + ADP  (cytosol)
   Genes: 0000000.0.peg.356

6. trans,trans-Farnesyl-diphosphate:isopentenyl-diphosphate, EC 2.5.1.29
   Isopentenyldiphosphate + Farnesyldiphosphate → Geranylgeranyl diphosphate + PPi  (cytosol)
   Genes: 0000000.0.peg.1119

7. Dimethylallyl-diphosphate:isopentenyl-diphosphate, EC 2.5.1.1
   Isopentenyldiphosphate + DMAPP → PPi + Geranyldiphosphate  (cytosol)
   Genes: 0000000.0.peg.1119

8. Geranyl-diphosphate:isopentenyl-diphosphate geranyltrans-transferase, EC 2.5.1.1
   Isopentenyldiphosphate + Geranyldiphosphate → PPi + Farnesyldiphosphate  (cytosol)
   Genes: 0000000.0.peg.1119

9. di-trans,poly-cis-Decaprenyl-diphosphate:isopentenyl-diphosphate, EC 2.5.1.31
   7 Isopentenyldiphosphate + trans,trans,cis-Geranylgeranyl diphosphate → Bactoprenyl diphosphate + 7 PPi  (cytosol)
   Genes: 0000000.0.peg.246

10. Isopentenyl-diphosphate delta3-delta2-isomerase, EC 5.3.3.2
   Isopentenyldiphosphate ⇌ DMAPP  (cytosol)
   Genes: 0000000.0.peg.358

Genes: 0000000.0.peg.1182, 0000000.0.peg.1185, 0000000.0.peg.1610, 0000000.0.peg.1119, 0000000.0.peg.356, 0000000.0.peg.355, 0000000.0.peg.357, 0000000.0.peg.246, 0000000.0.peg.358